A KEGG organism pathway
Organism: Streptococcus agalactiae CJB111 (Prokaryotes > Bacteria > Bacilli > Streptococcus)
Genes are placed on KEGG's reference pathway by orthology. The organism may not use every step.

Reaction sequence 1:
1. alpha-D-Glucose => alpha-D-Glucose 6-phosphate. ATP + alpha-D-Glucose <=> ADP + alpha-D-Glucose 6-phosphate (R01786, EC 2.7.1.2). Catalysed by glucokinase: ID870_06910.
2. alpha-D-Glucose 6-phosphate <=> D-Fructose 6-phosphate (R13199, EC 5.3.1.9). Catalysed by glucose-6-phosphate isomerase: ID870_07315.
3. D-Fructose 6-phosphate => D-Fructose 1,6-bisphosphate. ATP + D-Fructose 6-phosphate <=> ADP + D-Fructose 1,6-bisphosphate (R00756, EC 2.7.1.11). Catalysed by 6-phosphofructokinase 1: pfkA (ID870_04720).
4. D-Fructose 1,6-bisphosphate <=> Glycerone phosphate + D-Glyceraldehyde 3-phosphate (R01068, EC 4.1.2.13). Catalysed by fructose-bisphosphate aldolase, class II: ID870_08810.
5. Glycerone phosphate <=> D-Glyceraldehyde 3-phosphate. D-Glyceraldehyde 3-phosphate <=> Glycerone phosphate (R01015, EC 5.3.1.1). Catalysed by triosephosphate isomerase (TIM): ID870_05465.
6. D-Glyceraldehyde 3-phosphate <=> 3-Phospho-D-glyceroyl phosphate. D-Glyceraldehyde 3-phosphate + Orthophosphate + NAD+ <=> 3-Phospho-D-glyceroyl phosphate + NADH + H+ (R01061, EC 1.2.1.12). Catalysed by glyceraldehyde 3-phosphate dehydrogenase (phosphorylating): gap (ID870_00830).
7. 3-Phospho-D-glyceroyl phosphate <=> 3-Phospho-D-glycerate. ATP + 3-Phospho-D-glycerate <=> ADP + 3-Phospho-D-glyceroyl phosphate (R01512, EC 2.7.2.3). Catalysed by phosphoglycerate kinase: ID870_00840.
8. 3-Phospho-D-glycerate <=> 2-Phospho-D-glycerate. 2-Phospho-D-glycerate <=> 3-Phospho-D-glycerate (R01518, EC 5.4.2.11). Catalysed by 2,3-bisphosphoglycerate-dependent phosphoglycerate mutase: ID870_05460.
9. 2-Phospho-D-glycerate <=> Phosphoenolpyruvate. 2-Phospho-D-glycerate <=> Phosphoenolpyruvate + H2O (R00658, EC 4.2.1.11). Catalysed by enolase 1/2/3: eno (ID870_06445).
10. Phosphoenolpyruvate => Pyruvate. ATP + Pyruvate <=> ADP + Phosphoenolpyruvate (R00200, EC 2.7.1.40). Catalysed by pyruvate kinase: pyk (ID870_04715).

Reaction sequence 2:
1. Pyruvate + Thiamin diphosphate => 2-(alpha-Hydroxyethyl)thiamine diphosphate. Pyruvate + Thiamin diphosphate <=> 2-(alpha-Hydroxyethyl)thiamine diphosphate + CO2 (R00014, EC 1.2.4.1). Catalysed by pyruvate dehydrogenase E1 component subunit alpha: ID870_04895; pyruvate dehydrogenase E1 component subunit beta: ID870_04890.
2. 2-(alpha-Hydroxyethyl)thiamine diphosphate + Enzyme N6-(lipoyl)lysine <=> [Dihydrolipoyllysine-residue acetyltransferase] S-acetyldihydrolipoyllysine + Thiamin diphosphate (R03270, EC 1.2.4.1). Catalysed by pyruvate dehydrogenase E1 component subunit alpha: ID870_04895; pyruvate dehydrogenase E1 component subunit beta: ID870_04890.
3. [Dihydrolipoyllysine-residue acetyltransferase] S-acetyldihydrolipoyllysine <=> Acetyl-CoA + Enzyme N6-(dihydrolipoyl)lysine. Acetyl-CoA + Enzyme N6-(dihydrolipoyl)lysine <=> CoA + [Dihydrolipoyllysine-residue acetyltransferase] S-acetyldihydrolipoyllysine (R02569, EC 2.3.1.12). Catalysed by pyruvate dehydrogenase E2 component (dihydrolipoyllysine-residue acetyltransferase): ID870_04885.
  Alternative to steps 1-3: Pyruvate => Acetyl-CoA. Pyruvate + CoA + NAD+ <=> Acetyl-CoA + CO2 + NADH + H+ (R00209, EC 1.2.1.104). Catalysed by pyruvate dehydrogenase E1 component subunit alpha: ID870_04895; pyruvate dehydrogenase E1 component subunit beta: ID870_04890; dihydrolipoyl dehydrogenase: lpdA (ID870_04880); pyruvate dehydrogenase E2 component (dihydrolipoyllysine-residue acetyltransferase): ID870_04885.
4. Enzyme N6-(dihydrolipoyl)lysine <=> Enzyme N6-(lipoyl)lysine. Enzyme N6-(dihydrolipoyl)lysine + NAD+ <=> Enzyme N6-(lipoyl)lysine + NADH + H+ (R07618, EC 1.8.1.4). Catalysed by dihydrolipoyl dehydrogenase: lpdA.

Further reactions:
  D-Fructose 1,6-bisphosphate => D-Fructose 6-phosphate. D-Fructose 1,6-bisphosphate + H2O <=> D-Fructose 6-phosphate + Orthophosphate (R00762, EC 3.1.3.11). Catalysed by fructose-1,6-bisphosphatase III: ID870_06690.
  beta-D-Glucose => beta-D-Glucose 6-phosphate. ATP + beta-D-Glucose <=> ADP + beta-D-Glucose 6-phosphate (R01600, EC 2.7.1.2). Catalysed by glucokinase: ID870_06910.
  alpha-D-Glucose 6-phosphate <=> beta-D-Glucose 6-phosphate (R02739, EC 5.3.1.9). Catalysed by glucose-6-phosphate isomerase: ID870_07315.
  alpha-D-Glucose 6-phosphate <=> beta-D-Fructose 6-phosphate (R02740, EC 5.3.1.9). Catalysed by glucose-6-phosphate isomerase: ID870_07315.
  D-Glyceraldehyde 3-phosphate => 3-Phospho-D-glycerate. D-Glyceraldehyde 3-phosphate + NADP+ + H2O <=> 3-Phospho-D-glycerate + NADPH + H+ (R01058, EC 1.2.1.9). Catalysed by glyceraldehyde-3-phosphate dehydrogenase (NADP+): ID870_05170.
  Pyruvate <=> Phosphoenolpyruvate. ATP + Pyruvate + Orthophosphate <=> AMP + Phosphoenolpyruvate + Diphosphate (R00206, EC 2.7.9.1). Catalysed by pyruvate, orthophosphate dikinase: ID870_01390.
  (S)-Lactate <=> Pyruvate. (S)-Lactate + NAD+ <=> Pyruvate + NADH + H+ (R00703, EC 1.1.1.27). Catalysed by L-lactate dehydrogenase: ID870_04635, ID870_08805.
  Ethanol <=> Acetaldehyde. Ethanol + NAD+ <=> Acetaldehyde + NADH + H+ (R00754, EC 1.1.1.1). Catalysed by acetaldehyde dehydrogenase / alcohol dehydrogenase: adhE (ID870_09275); alcohol dehydrogenase, propanol-preferring: adhP (ID870_09270).
  D-Glucose 1-phosphate <=> alpha-D-Glucose 6-phosphate (R00959, EC 5.4.2.2). Catalysed by phosphoglucomutase: ID870_04040, ID870_06805.
  Salicin 6-phosphate => beta-D-Glucose 6-phosphate. Salicin 6-phosphate + H2O <=> Salicyl alcohol + beta-D-Glucose 6-phosphate (R05134, EC 3.2.1.86). Catalysed by 6-phospho-beta-glucosidase: ID870_03870, ID870_05325.
  Arbutin 6-phosphate => beta-D-Glucose 6-phosphate. Arbutin 6-phosphate + H2O <=> Hydroquinone + beta-D-Glucose 6-phosphate (R05133, EC 3.2.1.86). Catalysed by 6-phospho-beta-glucosidase: ID870_03870, ID870_05325.

Compounds on the reference map, across all species:
Pyruvate; Acetyl-CoA; D-Glucose; Acetate; Oxaloacetate; Thiamin diphosphate; Phosphoenolpyruvate; Acetaldehyde; D-Fructose 6-phosphate; D-Glucose 1-phosphate; Glycerone phosphate; D-Glyceraldehyde 3-phosphate; (S)-Lactate; 3-Phospho-D-glycerate; beta-D-Glucose; 3-Phospho-D-glyceroyl phosphate; alpha-D-Glucose; D-Fructose 1,6-bisphosphate; Ethanol; 2-Phospho-D-glycerate; alpha-D-Glucose 6-phosphate; 2,3-Bisphospho-D-glycerate; beta-D-Glucose 6-phosphate; Salicin; 2-(alpha-Hydroxyethyl)thiamine diphosphate; Arbutin; Arbutin 6-phosphate; Salicin 6-phosphate; Enzyme N6-(lipoyl)lysine; Enzyme N6-(dihydrolipoyl)lysine; [Dihydrolipoyllysine-residue acetyltransferase] S-acetyldihydrolipoyllysine

This pathway is Glycolysis / Gluconeogenesis - Streptococcus agalactiae CJB111.
KEGG pathway sagj00010
Class: Metabolism > Carbohydrate metabolism

Glycolysis is the process of converting glucose into pyruvate and generating small amounts of ATP (energy) and NADH (reducing power). It is a central pathway that produces important precursor metabolites: six-carbon compounds of glucose-6P and fructose-6P and three-carbon compounds of glycerone-P, glyceraldehyde-3P, glycerate-3P, phosphoenolpyruvate, and pyruvate. Acetyl-CoA, another important precursor metabolite, is produced by oxidative decarboxylation of pyruvate. When the enzyme genes of this pathway are examined in completely sequenced genomes, the reaction steps of three-carbon compounds from glycerone-P to pyruvate form a conserved core module, which is found in almost all organisms and which sometimes contains operon structures in bacterial genomes. Gluconeogenesis is a synthesis pathway of glucose from noncarbohydrate precursors. It is essentially a reversal of glycolysis with minor variations of alternative paths.

Modules complete in this genome:
  Glycolysis, core module involving three-carbon compounds (M00002)
  Glycolysis (Embden-Meyerhof pathway), glucose => pyruvate (M00001)
  Pyruvate oxidation, pyruvate => acetyl-CoA (M00307)

Related pathways:
  Citrate cycle (TCA cycle); Pentose phosphate pathway; Starch and sucrose metabolism; Pyruvate metabolism; Propanoate metabolism; Carbon fixation by Calvin cycle
